Monobactam biosynthesis - Bradyrhizobium genosp. L
KEGG pathway bgk00261
Organism: Bradyrhizobium genosp. L (Prokaryotes > Bacteria > Alphaproteobacteria > Bradyrhizobium)
Projected from a reference pathway through KEGG orthologs, so not all of it need apply to this organism.
Class: Metabolism > Biosynthesis of other secondary metabolites

Monobactams are beta-lactam antibiotics containing a monocyclic beta-lactam nucleus, which is structurally different from penicillin and cephalosporin core structures with another fused ring. This diagram shows biosynthesis of nocardicin A, a naturally occurring monobactam, via the pentapeptide formed by condensation of L-4-hydroxyphenylglycine (L-pHPG), L-arginine and L-serine. Other naturally occurring monobactams are also shown but the biosynthetic pathway is not yet fully characterized. Sulfazecin and other 3-aminomonobactamic acid derivatives are derived from serine or threonine, and tabtoxinine-beta-lactam is a phytotoxin. Aztreonam, a synthetic monobactam originally isolated as SQ 26,180 from Chromobacterium violaceum, is the first clinically used monobactam.

Reactions:
* L-Aspartate => 4-Phospho-L-aspartate. ATP + L-Aspartate <=> ADP + 4-Phospho-L-aspartate (R00480, EC 2.7.2.4). Catalysed by aspartate kinase: IC762_03060.
* Sulfate => Adenylyl sulfate. ATP + Sulfate <=> Diphosphate + Adenylyl sulfate (R00529, EC 2.7.7.4). Catalysed by bifunctional enzyme CysN/CysC: cysC (IC762_31965); sulfate adenylyltransferase subunit 2: IC762_31960.
* Pyruvate + L-Aspartate 4-semialdehyde => (2S,4S)-4-Hydroxy-2,3,4,5-tetrahydrodipicolinate. L-Aspartate 4-semialdehyde + Pyruvate <=> (2S,4S)-4-Hydroxy-2,3,4,5-tetrahydrodipicolinate + H2O (R10147, EC 4.3.3.7). Catalysed by 4-hydroxy-tetrahydrodipicolinate synthase: dapA (IC762_08465), IC762_17160, IC762_20390, IC762_20735, IC762_21640, IC762_28425, IC762_06895.
* (2S,4S)-4-Hydroxy-2,3,4,5-tetrahydrodipicolinate => 2,3,4,5-Tetrahydrodipicolinate. 2,3,4,5-Tetrahydrodipicolinate + NAD+ + H2O <=> (2S,4S)-4-Hydroxy-2,3,4,5-tetrahydrodipicolinate + NADH + H+ (R04198, EC 1.17.1.8). Catalysed by 4-hydroxy-tetrahydrodipicolinate reductase: IC762_00735.
* (2S,4S)-4-Hydroxy-2,3,4,5-tetrahydrodipicolinate => 2,3,4,5-Tetrahydrodipicolinate. 2,3,4,5-Tetrahydrodipicolinate + NADP+ + H2O <=> (2S,4S)-4-Hydroxy-2,3,4,5-tetrahydrodipicolinate + NADPH + H+ (R04199, EC 1.17.1.8). Catalysed by 4-hydroxy-tetrahydrodipicolinate reductase: IC762_00735.

Other genes on the map:
* IC762_19015: aspartate-semialdehyde dehydrogenase [K00133; EC 1.2.1.11]
* IC762_01670: aspartate-semialdehyde dehydrogenase [K00133; EC 1.2.1.11]
